AGORA2 Campylobacter jejuni subsp jejuni 84 25: Urea cycle
Organism: Campylobacter jejuni subsp jejuni 84 25
8 reactions and 8 genes.

reaction | equation | compartment | EC | gene rule | PMID
N-acetylglutamate synthase | Acetyl-CoA + L-glutamate → N-acetyl-L-glutamate(2-) + Coenzyme A + proton | cytosol | 2.3.1.1 | 360110.4.1403_2.peg | -
Acetylornithine deacetylase, reversible | N(2)-acetyl-L-ornithine + Water ⇌ Acetate + Ornithine | cytosol | 3.5.1.14, 3.5.1.16 | 360110.4.1405_8.peg | -
Glycine Amidinotransferase, Cytosolic | L-arginine + Glycine ⇌ guanidinoacetic acid + Ornithine | cytosol | 2.1.4.1 | WP_002851728.1 or CJJ8425_RS02195 | -
ornithine carbamoyltransferase | Carbamoyl phosphate + Ornithine ⇌ L-citrulline + proton + hydrogenphosphate | cytosol | 2.1.3.3 | 360110.4.763_21.peg | -
Ornithine Decarboxylase | proton + Ornithine → Carbon dioxide + Putrescine | cytosol | 4.1.1.17 | CJJ8425_RS02345 or WP_002858733.1 | -
Spermidine Synthase | S-Adenosylmethioninamine + Putrescine → 5-Methylthioadenosine + proton + Spermidine | cytosol | 2.5.1.16 | - | -
N-acetyl-g-glutamyl-phosphate reductase | 2-acetamido-5-oxopentanoate + Nicotinamide adenine dinucleotide phosphate + hydrogenphosphate ⇌ N-acetyl-L-gamma-glutamyl phosphate(3-) + proton + Nicotinamide adenine dinucleotide phosphate - reduced | cytosol | 1.2.1.38 | 360110.4.1404_5.peg | -
L-Glutamate 5-Semialdehyde Dehydratase (Spontaneous) | L-Glutamate 5-semialdehyde → 1-Pyrroline-5-carboxylate + Water + proton | cytosol | - | - | -